Organism: Mus musculus
Category: Metabolite Pathway / Metabolic
Propagated by homology from PW041043

## Summary
A triglyceride (TG, triacylglycerol, TAG, or triacylglyceride) is an ester derived from glycerol and three fatty acids. Triglycerides are the main constituents of body fat in humans and other animals, as well as vegetable fat. They are also present in the blood to enable the bidirectional transference of adipose fat and blood glucose from the liver, and are a major component of human skin oils. (Wikipedia) De novo biosynthesis of triglycerides is also known as the phosphatidic acid pathway, and it is mainly associated with the liver and adipose tissue. All membrane-localized enzymes are coloured dark green in the image. First, dihydroxyacetone phosphate (or glycerone phosphate) from glycolysis is used by the cytosolic enzyme glycerol-3-phosphate dehydrogenase [NAD(+)] to synthesize sn-glycerol 3-phosphate. Second, the mitochondrial outer membrane enzyme glycerol-3-phosphate acyltransferase esterifies an acyl-group to the sn-1 position of sn-glycerol 3-phosphate to form 1-acyl-sn-glycerol 3-phosphate (lysophosphatidic acid or LPA). The next three steps are localized to the endoplasmic reticulum membrane. The enzyme 1-acyl-sn-glycerol-3-phosphate acyltransferase converts LPA into phosphatidic acid (1,2-diacyl-sn-glycerol 3-phosphate) by esterifying an acyl-group to the sn-2 position of the glycerol backbone. Next, magnesium-dependent phosphatidate phosphatase catalyzes the conversion of phosphatidic acid into diacylglycerol. Last, the enzyme diacylglycerol O-acyltransferase synthesizes triacylglycerol from diacylglycerol and a fatty acyl-CoA.

## Reactions among these elements
1. Dihydroxyacetone phosphate + NADH => Glycerol 3-phosphate + NAD; enzyme: Glycerol-3-phosphate dehydrogenase [NAD(+)], cytoplasmic (Gpd1)
2. Isoeicosanoyl-CoA + Glycerol 3-phosphate => Coenzyme A + LysoPA(i-20:0/0:0); enzyme: Glycerol-3-phosphate acyltransferase (Gpam)
3. LysoPA(i-20:0/0:0) + Heneicosanoyl-CoA => Coenzyme A + PA(i-20:0/21:0); enzyme: 1-Acyl-sn-glycerol-3-phosphate acyltransferase
4. PA(i-20:0/21:0) + Water => DG(i-20:0/21:0/0:0) + Phosphate; enzyme: Phosphatidate phosphatase
5. DG(i-20:0/21:0/0:0) + Octanoyl-CoA => TG(i-20:0/21:0/8:0) + Coenzyme A; enzyme: Diacylglycerol O-acyltransferase

## Proteins
Glycerol-3-phosphate dehydrogenase [NAD(+)], cytoplasmic (Gpd1, P13707)

## Metabolites
Coenzyme A; DG(i-20:0/21:0/0:0); Dihydroxyacetone phosphate; Glycerol 3-phosphate; Heneicosanoyl-CoA; Hydrogen Ion; Isoeicosanoyl-CoA; LysoPA(i-20:0/0:0); NAD; NADH; Octanoyl-CoA; PA(i-20:0/21:0); Phosphate; TG(i-20:0/21:0/8:0); Water

## References
PMID 3027100, PMID 3755721, PMID 3015943, PMID 1721057, PMID 16682971, PMID 16141072, PMID 9299423, PMID 14656967, PMID 15367102, PMID 11792863, PMID 11138012, PMID 9789033

Pathway: De Novo Triacylglycerol Biosynthesis TG(i-20:0/21:0/8:0) (SMP0147639, PW149308)